One subsystem of Lahtvee2016 - Automatically generated model for S. cerevisiae - osmo200_2 (BioModels MODEL1511100010), a genome-scale metabolic model of Saccharomyces cerevisiae: 4 reactions.

1. Purine-nucleoside phosphorylase, EC 2.4.2.1
   adenosine + phosphate ⇌ alpha-D-ribose 1-phosphate + adenine  (cytosol)

2. Purine-nucleoside phosphorylase, EC 2.4.2.1
   guanosine + phosphate ⇌ alpha-D-ribose 1-phosphate + guanine  (cytosol)

3. NADH kinase POS5, mitochondrial, EC 2.7.1.86
   ATP + NAD(+) → ADP + NADP(+)  (cytosol)

4. NADP phosphatase, EC 3.1.2.-
   NADP(+) + H2O → NAD(+) + phosphate  (cytosol)

Subsystem: NAD biosynthesis